Bifidobacterium longum infantis ATCC 15697 (SysBioengLab/iLR578): Pyrimidine catabolism
Organism: Bifidobacterium longum subsp. infantis
6 reactions and 3 genes.

- dUMP + H2O => Deoxyuridine + phosphate in the cytosol. 5-Nucleotidase (dUMP) (EC 3.1.3.5, 3.1.3.89), encoded by Blon_2163 or Blon_0703.
- dCMP + H2O => Deoxycytidine + phosphate in the cytosol. 5-Nucleotidase (dCMP) (EC 3.1.3.5, 3.1.3.89), encoded by Blon_2163 or Blon_0703.
- CMP + H2O => Cytidine + phosphate in the cytosol. 5-Nucleotidase (CMP) (EC 3.1.3.5, 3.1.3.91), encoded by Blon_2163 or Blon_0703.
- dTMP + H2O => phosphate + Thymidine in the cytosol. 5-Nucleotidase (dTMP) (EC 3.1.3.35, 3.1.3.5, 3.1.3.89), encoded by Blon_2163 or Blon_0703.
- H2O + P1,P4-Bis(5-uridyl) tetraphosphate; UppppU <=> 2 H+ + UMP + UTP in the cytosol. P1,P4-Bis(5-nucleosyl)-tetraphosphate nucleotidohydrolase (EC 3.6.1.17), encoded by Blon_1585.
- H2O + UMP => phosphate + Uridine in the cytosol. 5-Nucleotidase (UMP) (EC 3.1.3.5), encoded by Blon_2163 or Blon_0703.